Pathway: Biosynthesis of secondary metabolites - Kordia antarctica (part 2 of 2)
KEGG pathway kan01110
Organism: Kordia antarctica (Prokaryotes > Bacteria > Bacteroidota > Kordia)
Projected from a reference pathway through KEGG orthologs, so not all of it need apply to this organism.

Further reactions:
D-Mannose 1-phosphate <=> GDP-mannose. GTP + D-Mannose 1-phosphate <=> Diphosphate + GDP-mannose (R00885, EC 2.7.7.13). Catalysed by mannose-1-phosphate guanylyltransferase: rfbM (IMCC3317_20240).
D-Glyceraldehyde 3-phosphate + Pyruvate <=> 1-Deoxy-D-xylulose 5-phosphate. Pyruvate + D-Glyceraldehyde 3-phosphate <=> 1-Deoxy-D-xylulose 5-phosphate + CO2 (R05636, EC 2.2.1.7). Catalysed by 1-deoxy-D-xylulose-5-phosphate synthase: dxs_1 (IMCC3317_26760).
Anthraniloyl-CoA <=> 2-Methylquinolin-4-ol. Anthraniloyl-CoA + 2 Malonyl-CoA <=> 2-Methylquinolin-4-ol + 3 CO2 + 3 CoA (R12049, EC 2.3.1.-). Catalysed by acyl carrier protein: acpP_2 (IMCC3317_12940), acpP_3 (IMCC3317_22590), acpP_4 (IMCC3317_30090), acpP_6 (IMCC3317_45100).
Indoleglycerol phosphate <=> Indole. Indoleglycerol phosphate <=> Indole + D-Glyceraldehyde 3-phosphate (R02340, EC 4.2.1.20). Catalysed by tryptophan synthase alpha chain: trpA; tryptophan synthase beta chain: trpB.
L-Methionine <=> S-Adenosyl-L-methionine. Orthophosphate + Diphosphate + S-Adenosyl-L-methionine <=> ATP + L-Methionine + H2O (R00177, EC 2.5.1.6). Catalysed by S-adenosylmethionine synthetase: metK (IMCC3317_37260).
L-Lysine <=> N6-Hydroxy-L-lysine. L-Lysine + Oxygen + NADPH + H+ <=> N6-Hydroxy-L-lysine + NADP+ + H2O (R00448, EC 1.14.13.59). Catalysed by lysine N6-hydroxylase: iucD (IMCC3317_12960).
alpha-Carotene <=> Zeinoxanthin. alpha-Carotene + 2 Reduced ferredoxin + H+ + Oxygen <=> Zeinoxanthin + 2 Oxidized ferredoxin + H2O (R07530, EC 1.14.15.24). Catalysed by beta-carotene 3-hydroxylase: IMCC3317_47250.
Canthaxanthin <=> Phoenicoxanthin. Canthaxanthin + 2 Reduced ferredoxin + H+ + Oxygen <=> Phoenicoxanthin + 2 Oxidized ferredoxin + H2O (R07568, EC 1.14.15.24). Catalysed by beta-carotene 3-hydroxylase: IMCC3317_47250.
Phoenicoxanthin <=> Astaxanthin. Phoenicoxanthin + 2 Reduced ferredoxin + H+ + Oxygen <=> Astaxanthin + 2 Oxidized ferredoxin + H2O (R07572, EC 1.14.15.24). Catalysed by beta-carotene 3-hydroxylase: IMCC3317_47250.
L-Arogenate <=> L-Phenylalanine. L-Arogenate <=> L-Phenylalanine + H2O + CO2 (R00691, EC 4.2.1.51). Catalysed by prephenate dehydratase: pheA.
trans,trans-Farnesyl diphosphate <=> di-trans,poly-cis-Undecaprenyl diphosphate. trans,trans-Farnesyl diphosphate + 8 Isopentenyl diphosphate <=> di-trans,poly-cis-Undecaprenyl diphosphate + 8 Diphosphate (R06447, EC 2.5.1.31). Catalysed by undecaprenyl diphosphate synthase: ispU (IMCC3317_35990).
trans,trans-Farnesyl diphosphate <=> all-trans-Octaprenyl diphosphate. trans,trans-Farnesyl diphosphate + 5 Isopentenyl diphosphate <=> all-trans-Octaprenyl diphosphate + 5 Diphosphate (R09248, EC 2.5.1.90). Catalysed by octaprenyl-diphosphate synthase: sdsA (IMCC3317_37770).
Acyl-carrier protein + Malonyl-CoA <=> Malonyl-[acyl-carrier protein]. Malonyl-CoA + Acyl-carrier protein <=> CoA + Malonyl-[acyl-carrier protein] (R01626, EC 2.3.1.39). Catalysed by [acyl-carrier-protein] S-malonyltransferase: fabD (IMCC3317_36860).
Acetyl-CoA <=> Malonyl-CoA. ATP + Acetyl-CoA + HCO3- <=> ADP + Orthophosphate + Malonyl-CoA (R00742, EC 6.4.1.2). Catalysed by acetyl-CoA carboxylase, biotin carboxylase subunit: accC (IMCC3317_29500); acetyl-CoA carboxylase carboxyl transferase subunit alpha: accA (IMCC3317_45990); acetyl-CoA carboxylase carboxyl transferase subunit beta: accD (IMCC3317_38870); acetyl-CoA carboxylase biotin carboxyl carrier protein: accB (IMCC3317_29510).
Acetaldehyde <=> Acetate. Acetaldehyde + NAD+ + H2O <=> Acetate + NADH + H+ (R00710, EC 1.2.1.3). Catalysed by aldehyde dehydrogenase (NAD+): alkH (IMCC3317_07170).
Acetate <=> Acetyl-CoA. ATP + Acetate + CoA <=> AMP + Diphosphate + Acetyl-CoA (R00235, EC 6.2.1.1). Catalysed by acetyl-CoA synthetase: acsA (IMCC3317_38490).
Propanoyl-CoA + Acetyl-CoA <=> 2-Methylacetoacetyl-CoA. Propanoyl-CoA + Acetyl-CoA <=> CoA + 2-Methylacetoacetyl-CoA (R00927, EC 2.3.1.16). Catalysed by acetyl-CoA acyltransferase: fadA.
Malonyl-CoA <=> Dodecanoyl-[acyl-carrier protein]. Malonyl-CoA + Acetyl-CoA <=> Dodecanoyl-[acyl-carrier protein] (R11671). Catalysed by 3-oxoacyl-[acyl-carrier protein] reductase: fabG_1 (IMCC3317_03830), fabG_2 (IMCC3317_07090), linC (IMCC3317_10650), fabG_3 (IMCC3317_20350), fabG_4 (IMCC3317_22510), fabG_5 (IMCC3317_22740), tsaC1 (IMCC3317_39810); enoyl-[acyl-carrier protein] reductase I: fabI (IMCC3317_01330); [acyl-carrier-protein] S-malonyltransferase: fabD.
L-Aspartate <=> Oxaloacetate. L-Aspartate + 2-Oxoglutarate <=> Oxaloacetate + L-Glutamate (R00355, EC 2.6.1.1). Catalysed by aspartate aminotransferase: IMCC3317_39010, aspC.
Oxaloacetate <=> Phosphoenolpyruvate. ATP + Oxaloacetate <=> ADP + Phosphoenolpyruvate + CO2 (R00341, EC 4.1.1.49). Catalysed by phosphoenolpyruvate carboxykinase (ATP): pckA (IMCC3317_25130).
Pyruvate <=> Phosphoenolpyruvate. ATP + Pyruvate + H2O <=> AMP + Phosphoenolpyruvate + Orthophosphate (R00199, EC 2.7.9.2). Catalysed by pyruvate, water dikinase: pigC (IMCC3317_03530).
Pyruvate <=> Phosphoenolpyruvate. ATP + Pyruvate <=> ADP + Phosphoenolpyruvate (R00200, EC 2.7.1.40). Catalysed by pyruvate kinase: pyk (IMCC3317_30130).
Pyruvate <=> Acetyl-CoA. Pyruvate + CoA + NAD+ <=> Acetyl-CoA + CO2 + NADH + H+ (R00209, EC 1.2.1.104). Catalysed by pyruvate dehydrogenase E1 component subunit alpha: acoA (IMCC3317_20380); pyruvate dehydrogenase E1 component subunit beta: pdhB_2 (IMCC3317_36990); dihydrolipoyl dehydrogenase: lpdC, lpdG; pyruvate dehydrogenase E2 component (dihydrolipoyllysine-residue acetyltransferase): pdhC_1 (IMCC3317_20370).
Sinapyl alcohol <=> Syringyl lignin (R03919, EC 1.11.1.21). Catalysed by catalase-peroxidase: katG (IMCC3317_45680).
L-Tyrosine <=> 3-(4-Hydroxyphenyl)pyruvate. L-Tyrosine + 2-Oxoglutarate <=> 3-(4-Hydroxyphenyl)pyruvate + L-Glutamate (R00734, EC 2.6.1.1, 2.6.1.9). Catalysed by aspartate aminotransferase: IMCC3317_39010, aspC; histidinol-phosphate aminotransferase: hisC.
Coniferyl alcohol <=> Guaiacyl lignin (R02596, EC 1.11.1.21). Catalysed by catalase-peroxidase: katG.
4-Coumaryl alcohol <=> p-Hydroxyphenyl lignin (R04007, EC 1.11.1.21). Catalysed by catalase-peroxidase: katG.
Dimethylallyl diphosphate <=> tRNA containing 6-isopentenyladenosine. Dimethylallyl diphosphate + tRNA adenine <=> Diphosphate + tRNA containing 6-isopentenyladenosine (R01122, EC 2.5.1.75). Catalysed by tRNA dimethylallyltransferase: miaA (IMCC3317_01450).
L-Valine <=> 3-Methyl-2-oxobutanoic acid. L-Valine + H2O + NAD+ <=> 3-Methyl-2-oxobutanoic acid + Ammonia + NADH + H+ (R01434, EC 1.4.1.9). Catalysed by leucine dehydrogenase: ldh (IMCC3317_08920).
L-Isoleucine <=> (S)-3-Methyl-2-oxopentanoic acid. L-Isoleucine + NAD+ + H2O <=> (S)-3-Methyl-2-oxopentanoic acid + Ammonia + NADH + H+ (R02196, EC 1.4.1.9). Catalysed by leucine dehydrogenase: ldh.
2-Oxoglutarate <=> Succinyl-CoA. 2-Oxoglutarate + CoA + NAD+ <=> Succinyl-CoA + CO2 + NADH + H+ (R08549, EC 1.2.1.105). Catalysed by 2-oxoglutarate dehydrogenase E1 component: sucA (IMCC3317_34670); dihydrolipoyl dehydrogenase: lpdC, lpdG; 2-oxoglutarate dehydrogenase E2 component (dihydrolipoamide succinyltransferase): pdhC_2 (IMCC3317_21620), sucB (IMCC3317_34680), pdhC_3 (IMCC3317_42030).
L-Glutamate <=> 2-Oxoglutarate. 2 L-Glutamate + NADP+ <=> L-Glutamine + 2-Oxoglutarate + NADPH + H+ (R00114, EC 1.4.1.13). Catalysed by glutamate synthase (NADPH) large chain: gltB_1 (IMCC3317_31000); glutamate synthase (NADPH) small chain: gltB_2 (IMCC3317_31010).
N-Acetyl-L-glutamate <=> N-Acetyl-L-glutamate 5-phosphate. ATP + N-Acetyl-L-glutamate <=> ADP + N-Acetyl-L-glutamate 5-phosphate (R02649, EC 2.7.2.8). Catalysed by acetylglutamate kinase: argB (IMCC3317_38370).
Uroporphyrinogen I <=> Coproporphyrinogen I. Uroporphyrinogen I <=> Coproporphyrinogen I + 4 CO2 (R04972, EC 4.1.1.37). Catalysed by uroporphyrinogen decarboxylase: hemE.
Protoporphyrin <=> Magnesium protoporphyrin. ATP + Protoporphyrin + Magnesium cation + H2O <=> ADP + Orthophosphate + Magnesium protoporphyrin + 2 H+ (R03877, EC 6.6.1.1). Catalysed by magnesium chelatase subunit I: IMCC3317_11670.
Heme <=> Heme O. Heme + H2O + trans,trans-Farnesyl diphosphate <=> Heme O + Diphosphate (R07411, EC 2.5.1.141). Catalysed by heme o synthase: ctaB1 (IMCC3317_35690).
Heme O <=> Heme A. Heme O + H2O + 2 Acceptor <=> Heme A + 2 Reduced acceptor (R07412, EC 1.17.99.9). Catalysed by heme a synthase: ctaA (IMCC3317_43610).
3-Phospho-D-glycerate <=> 3-Phospho-D-glyceroyl phosphate. ATP + 3-Phospho-D-glycerate <=> ADP + 3-Phospho-D-glyceroyl phosphate (R01512, EC 2.7.2.3). Catalysed by phosphoglycerate kinase: pgk (IMCC3317_28730).
3-Phospho-D-glycerate <=> 3-Phosphonooxypyruvate. 3-Phospho-D-glycerate + NAD+ <=> 3-Phosphonooxypyruvate + NADH + H+ (R01513, EC 1.1.1.95). Catalysed by D-3-phosphoglycerate dehydrogenase / 2-oxoglutarate reductase: IMCC3317_09000, serA (IMCC3317_32340), IMCC3317_33970.
L-Serine <=> Pyruvate. L-Serine <=> Pyruvate + Ammonia (R00220, EC 4.3.1.17, 4.3.1.19). Catalysed by L-serine dehydratase: sdaA (IMCC3317_12100); threonine dehydratase: ilvA (IMCC3317_31070).
O-Phospho-L-serine <=> 3-Phosphonooxypyruvate. O-Phospho-L-serine + 2-Oxoglutarate <=> 3-Phosphonooxypyruvate + L-Glutamate (R04173, EC 2.6.1.52). Catalysed by phosphoserine aminotransferase: serC (IMCC3317_08990).
L-Serine <=> L-Cysteine. L-Serine + Hydrogen sulfide <=> L-Cysteine + H2O (R00891, EC 4.2.1.22). Catalysed by cystathionine beta-synthase: cbs_1 (IMCC3317_12620), cbs_2 (IMCC3317_18030).
L-Serine <=> L-Cystathionine. L-Serine + L-Homocysteine <=> L-Cystathionine + H2O (R01290, EC 4.2.1.22). Catalysed by cystathionine beta-synthase: cbs_1, cbs_2.
L-Cystathionine <=> L-Cysteine. L-Cystathionine + H2O <=> L-Cysteine + Ammonia + 2-Oxobutanoate (R01001, EC 4.4.1.1). Catalysed by cystathionine gamma-lyase: metC (IMCC3317_31160).
L-Cystathionine <=> L-Homocysteine. L-Cystathionine + H2O <=> L-Homocysteine + Ammonia + Pyruvate (R01286, EC 4.4.1.13). Catalysed by cysteine-S-conjugate beta-lyase: metB (IMCC3317_10240).
L-Homocysteine <=> L-Methionine. 5-Methyltetrahydrofolate + L-Homocysteine <=> Tetrahydrofolate + L-Methionine (R00946, EC 2.1.1.13). Catalysed by 5-methyltetrahydrofolate--homocysteine methyltransferase: metH_1 (IMCC3317_37440), metH_2 (IMCC3317_37450).
2-(2'-Methylthio)ethylmalic acid <=> 3-(2'-Methylthio)ethylmalic acid (R08620, EC 4.2.1.170). Catalysed by 3-isopropylmalate/(R)-2-methylmalate dehydratase large subunit: leuC.
2-Oxo-5-methylthiopentanoic acid <=> Homomethionine. 2-Oxo-5-methylthiopentanoic acid + L-Amino acid <=> Homomethionine + 2-Oxo acid (R08622, EC 2.6.1.-). Catalysed by branched-chain amino acid aminotransferase: pabC, ilvE, ilvK.
2-Phospho-D-glycerate <=> Phosphoenolpyruvate. 2-Phospho-D-glycerate <=> Phosphoenolpyruvate + H2O (R00658, EC 4.2.1.11). Catalysed by enolase 1/2/3: eno (IMCC3317_18510).
2-Phospho-D-glycerate <=> 3-Phospho-D-glycerate (R01518, EC 5.4.2.12). Catalysed by 2,3-bisphosphoglycerate-independent phosphoglycerate mutase: gpmI_2 (IMCC3317_39460).
Ammonia <=> L-Glutamine. L-Glutamine + H2O <=> L-Glutamate + Ammonia (R00256, EC 6.3.5.5). Catalysed by carbamoyl-phosphate synthase large subunit: carB; carbamoyl-phosphate synthase small subunit: carA.
L-Proline <=> (S)-1-Pyrroline-5-carboxylate. L-Proline + NAD+ <=> (S)-1-Pyrroline-5-carboxylate + NADH + H+ (R01248, EC 1.5.1.2). Catalysed by pyrroline-5-carboxylate reductase: proC (IMCC3317_20150).
L-Proline <=> (S)-1-Pyrroline-5-carboxylate. L-Proline + NADP+ <=> (S)-1-Pyrroline-5-carboxylate + NADPH + H+ (R01251, EC 1.5.1.2). Catalysed by pyrroline-5-carboxylate reductase: proC.
L-Proline <=> (S)-1-Pyrroline-5-carboxylate. L-Proline + Quinone <=> (S)-1-Pyrroline-5-carboxylate + Hydroquinone (R01253, EC 1.5.5.2). Catalysed by proline dehydrogenase: fadM_2 (IMCC3317_03650).
Links D-Glyceraldehyde and D-Glycerate. D-Glyceraldehyde + NAD+ + H2O <=> D-Glycerate + NADH + H+ (R01752, EC 1.2.1.3). Catalysed by aldehyde dehydrogenase (NAD+): alkH.
CDP-diacylglycerol <=> Phosphatidylserine. CDP-diacylglycerol + L-Serine <=> CMP + Phosphatidylserine (R01800, EC 2.7.8.8). Catalysed by CDP-diacylglycerol---serine O-phosphatidyltransferase: IMCC3317_05570.
Phosphatidylserine <=> Phosphatidylethanolamine. Phosphatidylserine <=> Phosphatidylethanolamine + CO2 (R02055, EC 4.1.1.65). Catalysed by phosphatidylserine decarboxylase: psd_1 (IMCC3317_31800), psd_2 (IMCC3317_40170), psd_3 (IMCC3317_45140).
Phosphatidate <=> CDP-diacylglycerol. CTP + Phosphatidate <=> Diphosphate + CDP-diacylglycerol (R01799, EC 2.7.7.41). Catalysed by phosphatidate cytidylyltransferase: cdsA (IMCC3317_40180).
Phosphatidate <=> 1-Acyl-sn-glycerol 3-phosphate. Phosphatidate + CoA <=> 1-Acyl-sn-glycerol 3-phosphate + Acyl-CoA (R02241, EC 2.3.1.51). Catalysed by 1-acyl-sn-glycerol-3-phosphate acyltransferase: plsC_1 (IMCC3317_26950), plsC_2 (IMCC3317_27770).
Phosphatidylcholine <=> 1,2-Diacyl-sn-glycerol. Phosphatidylcholine + H2O <=> 1,2-Diacyl-sn-glycerol + Choline phosphate (R01312, EC 3.1.4.3). Catalysed by phospholipase C: plcN (IMCC3317_04680).
1,2-Diacyl-sn-glycerol <=> Phosphatidate. ATP + 1,2-Diacyl-sn-glycerol <=> ADP + Phosphatidate (R02240, EC 2.7.1.107). Catalysed by diacylglycerol kinase (ATP): dgkA (IMCC3317_45660).
Phosphatidylethanolamine <=> 1,2-Diacyl-sn-glycerol. Phosphatidylethanolamine + H2O <=> 1,2-Diacyl-sn-glycerol + Ethanolamine phosphate (R02052, EC 3.1.4.3). Catalysed by phospholipase C: plcN.
ADP <=> ATP. ATP + NDP <=> ADP + Nucleoside triphosphate (R00331, EC 2.7.4.6). Catalysed by nucleoside-diphosphate kinase: ndk (IMCC3317_44280).
L-Ornithine <=> L-Glutamate 5-semialdehyde. L-Ornithine + 2-Oxoglutarate <=> L-Glutamate 5-semialdehyde + L-Glutamate (R00667, EC 2.6.1.13). Catalysed by ornithine--oxo-acid transaminase: rocD2 (IMCC3317_14720).
N-Acetyl-L-glutamate 5-semialdehyde <=> N-Acetyl-L-glutamate 5-phosphate. N-Acetyl-L-glutamate 5-semialdehyde + Orthophosphate + NADP+ <=> N-Acetyl-L-glutamate 5-phosphate + NADPH + H+ (R03443, EC 1.2.1.38). Catalysed by N-acetyl-gamma-glutamyl-phosphate reductase: argC (IMCC3317_38400).
sn-Glycerol 3-phosphate <=> Glycerone phosphate. sn-Glycerol 3-phosphate + NAD+ <=> Glycerone phosphate + NADH + H+ (R00842, EC 1.1.1.94). Catalysed by glycerol-3-phosphate dehydrogenase (NAD(P)+): gpsA (IMCC3317_30720).
sn-Glycerol 3-phosphate <=> Glycerone phosphate. sn-Glycerol 3-phosphate + NADP+ <=> Glycerone phosphate + NADPH + H+ (R00844, EC 1.1.1.94). Catalysed by glycerol-3-phosphate dehydrogenase (NAD(P)+): gpsA.
D-Ribulose 5-phosphate <=> D-Xylulose 5-phosphate (R01529, EC 5.1.3.1). Catalysed by ribulose-phosphate 3-epimerase: rpe (IMCC3317_38770).
2-Polyprenyl-6-methoxy-1,4-benzoquinone <=> 2-Polyprenyl-3-methyl-6-methoxy-1,4-benzoquinone. 2-Polyprenyl-6-methoxy-1,4-benzoquinone + S-Adenosyl-L-methionine <=> 2-Polyprenyl-3-methyl-6-methoxy-1,4-benzoquinone + S-Adenosyl-L-homocysteine (R08774). Catalysed by demethylmenaquinone methyltransferase / 2-methoxy-6-polyprenyl-1,4-benzoquinol methylase: menG_2.
D-Fructose 6-phosphate <=> D-Fructose 1,6-bisphosphate. ATP + D-Fructose 6-phosphate <=> ADP + D-Fructose 1,6-bisphosphate (R00756, EC 2.7.1.11). Catalysed by 6-phosphofructokinase 1: pfkA_1 (IMCC3317_12270), pfkA_2 (IMCC3317_19490).
D-Fructose 1,6-bisphosphate <=> Glycerone phosphate + D-Glyceraldehyde 3-phosphate (R01068, EC 4.1.2.13). Catalysed by fructose-bisphosphate aldolase, class II: fbaA (IMCC3317_38880); fructose-bisphosphate aldolase, class I: fbaB (IMCC3317_19470).
D-Glyceraldehyde 3-phosphate <=> Glycerone phosphate (R01015, EC 5.3.1.1). Catalysed by triosephosphate isomerase (TIM): tpiA (IMCC3317_16410).
D-Glyceraldehyde 3-phosphate <=> 3-Phospho-D-glyceroyl phosphate. D-Glyceraldehyde 3-phosphate + Orthophosphate + NAD+ <=> 3-Phospho-D-glyceroyl phosphate + NADH + H+ (R01061, EC 1.2.1.12, 1.2.1.59). Catalysed by glyceraldehyde 3-phosphate dehydrogenase (phosphorylating): gapA (IMCC3317_12260), gap2_1 (IMCC3317_39930), gap2_2 (IMCC3317_47560); glyceraldehyde-3-phosphate dehydrogenase (NAD(P)+) (phosphorylating): IMCC3317_19460.
D-Glyceraldehyde 3-phosphate <=> 3-Phospho-D-glyceroyl phosphate. D-Glyceraldehyde 3-phosphate + Orthophosphate + NADP+ <=> 3-Phospho-D-glyceroyl phosphate + NADPH + H+ (R01063, EC 1.2.1.59). Catalysed by glyceraldehyde-3-phosphate dehydrogenase (NAD(P)+) (phosphorylating): IMCC3317_19460.
D-Glyceraldehyde 3-phosphate + D-Fructose 6-phosphate <=> D-Erythrose 4-phosphate + D-Xylulose 5-phosphate. D-Fructose 6-phosphate + D-Glyceraldehyde 3-phosphate <=> D-Erythrose 4-phosphate + D-Xylulose 5-phosphate (R01067, EC 2.2.1.1). Catalysed by transketolase: dxs_2 (IMCC3317_45880), tktB (IMCC3317_45890).
D-Glyceraldehyde 3-phosphate + Sedoheptulose 7-phosphate <=> D-Xylulose 5-phosphate + D-Ribose 5-phosphate. Sedoheptulose 7-phosphate + D-Glyceraldehyde 3-phosphate <=> D-Ribose 5-phosphate + D-Xylulose 5-phosphate (R01641, EC 2.2.1.1). Catalysed by transketolase: dxs_2, tktB.
D-Ribose 5-phosphate <=> 5-Phospho-alpha-D-ribose 1-diphosphate. ATP + D-Ribose 5-phosphate <=> AMP + 5-Phospho-alpha-D-ribose 1-diphosphate (R01049, EC 2.7.6.1). Catalysed by ribose-phosphate pyrophosphokinase: prs_1 (IMCC3317_19570), prs_2 (IMCC3317_34110).
D-Ribose 5-phosphate <=> D-Ribulose 5-phosphate (R01056, EC 5.3.1.6). Catalysed by ribose 5-phosphate isomerase B: rpiB (IMCC3317_29110).
D-Glyceraldehyde 3-phosphate + Sedoheptulose 7-phosphate <=> D-Erythrose 4-phosphate + D-Fructose 6-phosphate. Sedoheptulose 7-phosphate + D-Glyceraldehyde 3-phosphate <=> D-Erythrose 4-phosphate + D-Fructose 6-phosphate (R08575, EC 2.2.1.2). Catalysed by transaldolase: tal (IMCC3317_01920).
D-Fructose 6-phosphate <=> D-Fructose 1,6-bisphosphate. D-Fructose 1,6-bisphosphate + H2O <=> D-Fructose 6-phosphate + Orthophosphate (R00762, EC 3.1.3.11). Catalysed by fructose-1,6-bisphosphatase I: fbp (IMCC3317_32630).
2-Oxoadipate <=> Glutaryl-CoA. 2-Oxoadipate + CoA + NAD+ <=> Glutaryl-CoA + CO2 + NADH + H+ (R01933, EC 1.2.1.-). Catalysed by dihydrolipoyl dehydrogenase: lpdC, lpdG; 2-oxoglutarate dehydrogenase E2 component (dihydrolipoamide succinyltransferase): pdhC_2, sucB, pdhC_3.
Glutaryl-CoA <=> Crotonoyl-CoA. Glutaryl-CoA + Electron-transferring flavoprotein <=> Crotonoyl-CoA + Reduced electron-transferring flavoprotein + CO2 (R02488, EC 1.3.8.6). Catalysed by glutaryl-CoA dehydrogenase: mmgC_1 (IMCC3317_36320).
Indole <=> L-Tryptophan. L-Serine + Indole <=> L-Tryptophan + H2O (R00674, EC 4.2.1.20). Catalysed by tryptophan synthase alpha chain: trpA; tryptophan synthase beta chain: trpB.
L-Arginine <=> Agmatine. L-Arginine <=> Agmatine + CO2 (R00566, EC 4.1.1.19). Catalysed by arginine decarboxylase: speA (IMCC3317_47330).
N1-(3-Aminopropyl)agmatine <=> Spermidine. N1-(3-Aminopropyl)agmatine + H2O <=> Spermidine + Urea (R10347, EC 3.5.3.24). Catalysed by N1-aminopropylagmatine ureohydrolase: IMCC3317_47340.
Prephenate <=> 3-(4-Hydroxyphenyl)pyruvate. Prephenate + NAD+ <=> 3-(4-Hydroxyphenyl)pyruvate + CO2 + NADH + H+ (R01728, EC 1.3.1.12). Catalysed by prephenate dehydrogenase: tyrA (IMCC3317_37560).
Isocitrate <=> Oxalosuccinate. Isocitrate + NADP+ <=> Oxalosuccinate + NADPH + H+ (R01899, EC 1.1.1.42). Catalysed by isocitrate dehydrogenase: icd (IMCC3317_47160).
Oxalosuccinate <=> 2-Oxoglutarate. Oxalosuccinate <=> 2-Oxoglutarate + CO2 (R00268, EC 1.1.1.42). Catalysed by isocitrate dehydrogenase: icd.
(S)-Malate <=> Oxaloacetate. (S)-Malate + Quinone <=> Oxaloacetate + Hydroquinone (R00361, EC 1.1.5.4). Catalysed by malate dehydrogenase (quinone): mqo1 (IMCC3317_01650).
(S)-Malate <=> Fumarate. (S)-Malate <=> Fumarate + H2O (R01082, EC 4.2.1.2). Catalysed by fumarate hydratase, class II: fumC (IMCC3317_00540).
D-Glucose 1-phosphate <=> alpha-D-Glucose 6-phosphate (R00959, EC 5.4.2.2). Catalysed by phosphoglucomutase: pgcA (IMCC3317_42930).
alpha-D-Glucose 6-phosphate <=> beta-D-Glucose 6-phosphate (R02739, EC 5.3.1.9). Catalysed by glucose-6-phosphate isomerase: pgi (IMCC3317_31430).
6-Phospho-D-gluconate <=> D-Ribulose 5-phosphate. 6-Phospho-D-gluconate + NADP+ <=> D-Ribulose 5-phosphate + CO2 + NADPH + H+ (R01528, EC 1.1.1.44). Catalysed by 6-phosphogluconate dehydrogenase: gnd (IMCC3317_07120).
6-Phospho-D-gluconate <=> D-Ribulose 5-phosphate. 6-Phospho-D-gluconate + NAD+ <=> D-Ribulose 5-phosphate + CO2 + NADH + H+ (R10221, EC 1.1.1.343). Catalysed by 6-phosphogluconate dehydrogenase: gnd.
alpha-D-Glucose 6-phosphate <=> beta-D-Fructose 6-phosphate (R02740, EC 5.3.1.9). Catalysed by glucose-6-phosphate isomerase: pgi.
alpha-D-Glucose 6-phosphate <=> D-Fructose 6-phosphate (R13199, EC 5.3.1.9). Catalysed by glucose-6-phosphate isomerase: pgi.
D-Glucose 1-phosphate <=> D-Glucose 6-phosphate (R08639, EC 5.4.2.2). Catalysed by phosphoglucomutase: pgcA.
D-Glucose 6-phosphate <=> D-Fructose 6-phosphate (R00771, EC 5.3.1.9). Catalysed by glucose-6-phosphate isomerase: pgi.
Starch <=> Maltose + Dextrin. Starch <=> Dextrin + Maltose (R02112, EC 3.2.1.1). Catalysed by alpha-amylase: malS (IMCC3317_00840), IMCC3317_31650, IMCC3317_41410.
Maltodextrin <=> Maltose. Maltodextrin + H2O <=> Maltose (R11262, EC 3.2.1.1). Catalysed by alpha-amylase: malS, IMCC3317_31650, IMCC3317_41410.
Succinate <=> Succinyl-CoA. ATP + Succinate + CoA <=> ADP + Orthophosphate + Succinyl-CoA (R00405, EC 6.2.1.5). Catalysed by succinyl-CoA synthetase alpha subunit: sucD (IMCC3317_03810); succinyl-CoA synthetase beta subunit: sucC (IMCC3317_43360).
Succinate <=> Fumarate. Quinone + Succinate <=> Hydroquinone + Fumarate (R02164, EC 1.3.5.1). Catalysed by succinate dehydrogenase flavoprotein subunit: frdA (IMCC3317_33580); succinate dehydrogenase iron-sulfur subunit: frdB (IMCC3317_33620); succinate dehydrogenase cytochrome b subunit: IMCC3317_33570.
L-Threonine <=> Glycine. L-Threonine <=> Glycine + Acetaldehyde (R00751, EC 4.1.2.48). Catalysed by threonine aldolase: ltaA (IMCC3317_12670).
L-Threonine <=> 2-Oxobutanoate. L-Threonine <=> 2-Oxobutanoate + Ammonia (R00996, EC 4.3.1.19). Catalysed by threonine dehydratase: ilvA.
Links Echinenone and 3'-Hydroxyechinenone. Echinenone + 2 Reduced ferredoxin + H+ + Oxygen <=> 3'-Hydroxyechinenone + 2 Oxidized ferredoxin + H2O (R07561, EC 1.14.15.24). Catalysed by beta-carotene 3-hydroxylase: IMCC3317_47250.
Links 3'-Hydroxyechinenone and Adonixanthin. 3'-Hydroxyechinenone + 2 Reduced ferredoxin + H+ + Oxygen <=> Adonixanthin + 2 Oxidized ferredoxin + H2O (R07569, EC 1.14.15.24). Catalysed by beta-carotene 3-hydroxylase: IMCC3317_47250.
Echinenone <=> 3-Hydroxyechinenone. Echinenone + 2 Reduced ferredoxin + H+ + Oxygen <=> 3-Hydroxyechinenone + 2 Oxidized ferredoxin + H2O (R07562, EC 1.14.15.24). Catalysed by beta-carotene 3-hydroxylase: IMCC3317_47250.
3-Hydroxyechinenone <=> Adonixanthin. 3-Hydroxyechinenone + 2 Reduced ferredoxin + H+ + Oxygen <=> Adonixanthin + 2 Oxidized ferredoxin + H2O (R07570, EC 1.14.15.24). Catalysed by beta-carotene 3-hydroxylase: IMCC3317_47250.
Zeaxanthin <=> Zeaxanthin diglucoside. Zeaxanthin + 2 UDP-glucose <=> Zeaxanthin diglucoside + 2 UDP (R07574, EC 2.4.1.276). Catalysed by zeaxanthin glucosyltransferase: crtX (IMCC3317_22670).
Penicillin <=> 6-Aminopenicillanate. Penicillin + H2O <=> Carboxylate + 6-Aminopenicillanate (R02170, EC 3.5.1.11). Catalysed by penicillin G amidase: quiP (IMCC3317_07160).
Fe-coproporphyrin III <=> Coproporphyrin III. Fe-coproporphyrin III + 2 H+ <=> Coproporphyrin III + Fe2+ (R11329, EC 4.99.1.9). Catalysed by protoporphyrin/coproporphyrin ferrochelatase: hemH.
Aminofructose 6-phosphate <=> Iminoerythrose 4-phosphate. Aminofructose 6-phosphate + D-Ribose 5-phosphate <=> Iminoerythrose 4-phosphate + Sedoheptulose 7-phosphate (R06590, EC 2.2.1.1). Catalysed by transketolase: dxs_2, tktB.
AMP <=> ADP. ATP + AMP <=> 2 ADP (R00127, EC 2.7.4.3). Catalysed by adenylate kinase: adk (IMCC3317_19980).
IMP <=> 1-(5'-Phosphoribosyl)-5-formamido-4-imidazolecarboxamide. IMP + H2O <=> 1-(5'-Phosphoribosyl)-5-formamido-4-imidazolecarboxamide (R01127, EC 3.5.4.10). Catalysed by phosphoribosylaminoimidazolecarboxamide formyltransferase / IMP cyclohydrolase: purH (IMCC3317_23610).
IMP <=> Xanthosine 5'-phosphate. IMP + NAD+ + H2O <=> Xanthosine 5'-phosphate + NADH + H+ (R01130, EC 1.1.1.205). Catalysed by IMP dehydrogenase: guaB_1 (IMCC3317_08790).
Xanthosine 5'-phosphate <=> Xanthosine. Xanthosine 5'-phosphate + H2O <=> Xanthosine + Orthophosphate (R02719, EC 3.1.3.5). Catalysed by 5'-nucleotidase: yfkN (IMCC3317_01240); 5'/3'-nucleotidase: surE (IMCC3317_23730).
Xanthosine <=> Xanthine. Xanthosine + Orthophosphate <=> Xanthine + alpha-D-Ribose 1-phosphate (R02297, EC 2.4.2.1). Catalysed by purine-nucleoside phosphorylase: punA (IMCC3317_24120); purine-nucleoside phosphorylase: deoD (IMCC3317_01600).
L-Asparagine <=> L-Aspartate. L-Asparagine + H2O <=> L-Aspartate + Ammonia (R00485, EC 3.5.1.1). Catalysed by L-asparaginase: ansA (IMCC3317_34720); L-asparaginase / beta-aspartyl-peptidase: iaaA_1 (IMCC3317_30400), iaaA_2 (IMCC3317_35280).
Sulfate <=> Adenylyl sulfate. ATP + Sulfate <=> Diphosphate + Adenylyl sulfate (R00529, EC 2.7.7.4). Catalysed by sulfate adenylyltransferase subunit 1: cysNC_1 (IMCC3317_08050), cysNC_2 (IMCC3317_37340); sulfate adenylyltransferase subunit 2: cysD_1 (IMCC3317_08060), cysD_2 (IMCC3317_37330).
L-Asparagine <=> L-Aspartate. ATP + L-Aspartate + L-Glutamine + H2O <=> AMP + Diphosphate + L-Asparagine + L-Glutamate (R00578, EC 6.3.5.4). Catalysed by asparagine synthase (glutamine-hydrolysing): asnB_1 (IMCC3317_16990), asnB_2 (IMCC3317_28400).
N-Acetylornithine <=> L-Ornithine. N-Acetylornithine + H2O <=> Acetate + L-Ornithine (R00669, EC 3.5.1.16). Catalysed by acetylornithine deacetylase: argE (IMCC3317_38360).
Ethanol <=> Acetaldehyde. Ethanol + NADP+ <=> Acetaldehyde + NADPH + H+ (R00746, EC 1.1.1.2). Catalysed by alcohol dehydrogenase (NADP+): yahK (IMCC3317_04500).
5-Phosphoribosylamine <=> 5-Phospho-alpha-D-ribose 1-diphosphate. 5-Phosphoribosylamine + Diphosphate + L-Glutamate <=> L-Glutamine + 5-Phospho-alpha-D-ribose 1-diphosphate + H2O (R01072, EC 2.4.2.14). Catalysed by amidophosphoribosyltransferase: purF (IMCC3317_30040).
L-Leucine <=> 4-Methyl-2-oxopentanoate. L-Leucine + H2O + NAD+ <=> 4-Methyl-2-oxopentanoate + Ammonia + NADH + H+ (R01088, EC 1.4.1.9). Catalysed by leucine dehydrogenase: ldh.
L-Leucine <=> 4-Methyl-2-oxopentanoate. L-Leucine + 2-Oxoglutarate <=> 4-Methyl-2-oxopentanoate + L-Glutamate (R01090, EC 2.6.1.42). Catalysed by branched-chain amino acid aminotransferase: pabC, ilvE, ilvK.
alpha-D-Glucose <=> beta-D-Glucose (R01602, EC 5.1.3.3). Catalysed by aldose 1-epimerase: galM (IMCC3317_46180).
N-Acetylornithine <=> N-Acetyl-L-glutamate 5-semialdehyde. N-Acetylornithine + 2-Oxoglutarate <=> N-Acetyl-L-glutamate 5-semialdehyde + L-Glutamate (R02283, EC 2.6.1.11). Catalysed by acetylornithine/N-succinyldiaminopimelate aminotransferase: argD (IMCC3317_38390), patA_3 (IMCC3317_43920).
(S)-3-Hydroxybutanoyl-CoA <=> Crotonoyl-CoA. (S)-3-Hydroxybutanoyl-CoA <=> Crotonoyl-CoA + H2O (R03026, EC 4.2.1.150). Catalysed by short-chain-enoyl-CoA hydratase: crt (IMCC3317_27040).
5-Phosphoribosylamine <=> 5'-Phosphoribosylglycinamide. ATP + 5-Phosphoribosylamine + Glycine <=> ADP + Orthophosphate + 5'-Phosphoribosylglycinamide (R04144, EC 6.3.4.13). Catalysed by phosphoribosylamine---glycine ligase: purD (IMCC3317_28210).
5'-Phosphoribosylglycinamide <=> 5'-Phosphoribosyl-N-formylglycinamide. 10-Formyltetrahydrofolate + 5'-Phosphoribosylglycinamide <=> Tetrahydrofolate + 5'-Phosphoribosyl-N-formylglycinamide (R04325, EC 2.1.2.2). Catalysed by phosphoribosylglycinamide formyltransferase 1: purN (IMCC3317_30080).
5'-Phosphoribosyl-N-formylglycinamide <=> 2-(Formamido)-N1-(5'-phosphoribosyl)acetamidine. ATP + 5'-Phosphoribosyl-N-formylglycinamide + L-Glutamine + H2O <=> ADP + Orthophosphate + 2-(Formamido)-N1-(5'-phosphoribosyl)acetamidine + L-Glutamate (R04463, EC 6.3.5.3). Catalysed by phosphoribosylformylglycinamidine synthase: purL (IMCC3317_00500).
2-(Formamido)-N1-(5'-phosphoribosyl)acetamidine <=> Aminoimidazole ribotide. ATP + 2-(Formamido)-N1-(5'-phosphoribosyl)acetamidine <=> ADP + Orthophosphate + Aminoimidazole ribotide (R04208, EC 6.3.3.1). Catalysed by phosphoribosylformylglycinamidine cyclo-ligase: purM (IMCC3317_16150).
Aminoimidazole ribotide <=> 5-Carboxyamino-1-(5-phospho-D-ribosyl)imidazole. ATP + Aminoimidazole ribotide + HCO3- <=> ADP + Orthophosphate + 5-Carboxyamino-1-(5-phospho-D-ribosyl)imidazole (R07404, EC 6.3.4.18). Catalysed by 5-(carboxyamino)imidazole ribonucleotide synthase: purK (IMCC3317_19990).
5-Carboxyamino-1-(5-phospho-D-ribosyl)imidazole <=> 1-(5-Phospho-D-ribosyl)-5-amino-4-imidazolecarboxylate (R07405, EC 5.4.99.18). Catalysed by 5-(carboxyamino)imidazole ribonucleotide mutase: purE (IMCC3317_20000).
1-(5-Phospho-D-ribosyl)-5-amino-4-imidazolecarboxylate <=> 1-(5'-Phosphoribosyl)-5-amino-4-(N-succinocarboxamide)-imidazole. ATP + 1-(5-Phospho-D-ribosyl)-5-amino-4-imidazolecarboxylate + L-Aspartate <=> ADP + Orthophosphate + 1-(5'-Phosphoribosyl)-5-amino-4-(N-succinocarboxamide)-imidazole (R04591, EC 6.3.2.6). Catalysed by phosphoribosylaminoimidazole-succinocarboxamide synthase: purC (IMCC3317_06300).
1-(5'-Phosphoribosyl)-5-amino-4-(N-succinocarboxamide)-imidazole <=> 1-(5'-Phosphoribosyl)-5-amino-4-imidazolecarboxamide. 1-(5'-Phosphoribosyl)-5-amino-4-(N-succinocarboxamide)-imidazole <=> Fumarate + 1-(5'-Phosphoribosyl)-5-amino-4-imidazolecarboxamide (R04559, EC 4.3.2.2). Catalysed by adenylosuccinate lyase: purB (IMCC3317_00740).
1-(5'-Phosphoribosyl)-5-amino-4-imidazolecarboxamide <=> 1-(5'-Phosphoribosyl)-5-formamido-4-imidazolecarboxamide. 10-Formyltetrahydrofolate + 1-(5'-Phosphoribosyl)-5-amino-4-imidazolecarboxamide <=> Tetrahydrofolate + 1-(5'-Phosphoribosyl)-5-formamido-4-imidazolecarboxamide (R04560, EC 2.1.2.3). Catalysed by phosphoribosylaminoimidazolecarboxamide formyltransferase / IMP cyclohydrolase: purH.
2-Octaprenyl-6-methoxy-1,4-benzoquinone <=> 2-Octaprenyl-3-methyl-6-methoxy-1,4-benzoquinone. 2-Octaprenyl-6-methoxy-1,4-benzoquinone + S-Adenosyl-L-methionine <=> 2-Octaprenyl-3-methyl-6-methoxy-1,4-benzoquinone + S-Adenosyl-L-homocysteine (R04990). Catalysed by demethylmenaquinone methyltransferase / 2-methoxy-6-polyprenyl-1,4-benzoquinol methylase: menG_2.
Sucrose <=> D-Fructose. Sucrose + H2O <=> D-Fructose + D-Glucose (R00801, EC 3.2.1.20). Catalysed by alpha-glucosidase: IMCC3317_13860.
(S)-3-Methyl-2-oxopentanoic acid + Enzyme N6-(lipoyl)lysine <=> [Dihydrolipoyllysine-residue (2-methylpropanoyl)transferase] S-(2-methylbutanoyl)dihydrolipoyllysine + CO2 (R04225, EC 1.2.4.4). Catalysed by 2-oxoisovalerate dehydrogenase E1 component: bfmBAB_1 (IMCC3317_04280), bfmBAB_2 (IMCC3317_21600).
Prephytoene diphosphate <=> all-trans-Phytoene + Diphosphate (R07270, EC 2.5.1.32). Catalysed by 15-cis-phytoene synthase: crtB.
Enzyme N6-(dihydrolipoyl)lysine + NAD+ <=> Enzyme N6-(lipoyl)lysine + NADH + H+ (R07618, EC 1.8.1.4). Catalysed by dihydrolipoyl dehydrogenase: lpdC, lpdG.

Modules complete in this genome:
Lysine biosynthesis, DAP aminotransferase pathway, aspartate => lysine (M00527)
Valine/isoleucine biosynthesis, pyruvate => valine / 2-oxobutanoate => isoleucine (M00019)
Tryptophan biosynthesis, chorismate => tryptophan (M00023)
C10-C20 isoprenoid biosynthesis, bacteria (M00364)
Histidine biosynthesis, PRPP => histidine (M00026)
Threonine biosynthesis, aspartate => homoserine => threonine (M00018)
Heme biosynthesis, plants and bacteria, glutamate => heme (M00121)
Lycopene biosynthesis, geranylgeranyl-PP => lycopene (M00097)
Leucine biosynthesis, 2-oxoisovalerate => 2-oxoisocaproate (M00432)
dTDP-L-Rha biosynthesis, Glc-1P => dTDP-L-Rha (M00793)

Related pathways:
Glycolysis / Gluconeogenesis; Citrate cycle (TCA cycle); Pentose phosphate pathway; Ascorbate and aldarate metabolism; Mycolic acid biosynthesis; Ubiquinone and other terpenoid-quinone biosynthesis; Arginine biosynthesis; Purine metabolism; Alanine, aspartate and glutamate metabolism; Glycine, serine and threonine metabolism; Monobactam biosynthesis; Cysteine and methionine metabolism; Valine, leucine and isoleucine degradation; Valine, leucine and isoleucine biosynthesis; Lysine biosynthesis; Penicillin and cephalosporin biosynthesis; Histidine metabolism; Tryptophan metabolism; Phenylalanine, tyrosine and tryptophan biosynthesis; Novobiocin biosynthesis; Cyanoamino acid metabolism; Starch and sucrose metabolism; Streptomycin biosynthesis; Polyketide sugar unit biosynthesis; Acarbose and validamycin biosynthesis; Glycerophospholipid metabolism; alpha-Linolenic acid metabolism; Glyoxylate and dicarboxylate metabolism; Butanoate metabolism; Riboflavin metabolism; Pantothenate and CoA biosynthesis; Porphyrin metabolism; Terpenoid backbone biosynthesis; Carotenoid biosynthesis
